Carbon metabolism - Thermosynechococcus sichuanensis
KEGG pathway tsq01200
Organism: Thermosynechococcus sichuanensis (Prokaryotes > Bacteria > Cyanobacteriota > Thermosynechococcus)
Genes are placed on KEGG's reference pathway by orthology. The organism may not use every step.
Only part of this genome's gene assignments is listed here.
Class: Pathway map

Carbon metabolism is the most basic aspect of life. This map presents an overall view of central carbon metabolism, where the number of carbons is shown for each compound denoted by a circle, excluding a cofactor (CoA, CoM, THF, or THMPT) that is replaced by an asterisk. The map contains carbon utilization pathways of glycolysis (map00010), pentose phosphate pathway (map00030), and citrate cycle (map00020), and six known carbon fixation pathways (map00710 and map00720) as well as some pathways of methane metabolism (map00680). The six carbon fixation pathways are: (1) reductive pentose phosphate cycle (Calvin cycle) in plants and cyanobacteria that perform oxygenic photosynthesis, (2) reductive citrate cycle in photosynthetic green sulfur bacteria and some chemolithoautotrophs, (3) 3-hydroxypropionate bi-cycle in photosynthetic green nonsulfur bacteria, two variants of 4-hydroxybutyrate pathways in Crenarchaeota called (4) hydroxypropionate-hydroxybutyrate cycle and (5) dicarboxylate-hydroxybutyrate cycle, and (6) reductive acetyl-CoA pathway in methanogenic bacteria.

Glycolysis (Embden-Meyerhof pathway), glucose => pyruvate (module M00001, complete in this genome):
1) alpha-D-Glucose => alpha-D-Glucose 6-phosphate. ATP + alpha-D-Glucose <=> ADP + alpha-D-Glucose 6-phosphate (R01786, EC 2.7.1.2). Catalysed by glucokinase: D3A95_11220; glucokinase: D3A95_08795.
2) alpha-D-Glucose 6-phosphate <=> D-Fructose 6-phosphate (R13199, EC 5.3.1.9). Catalysed by glucose-6-phosphate isomerase: D3A95_11510.
3) D-Fructose 6-phosphate => D-Fructose 1,6-bisphosphate. Reaction R00756 or R05805.
4) D-Fructose 1,6-bisphosphate <=> Glycerone phosphate + D-Glyceraldehyde 3-phosphate (R01068, EC 4.1.2.13). Catalysed by fructose-bisphosphate aldolase, class II: fba (D3A95_01055).
5) Glycerone phosphate <=> D-Glyceraldehyde 3-phosphate. D-Glyceraldehyde 3-phosphate <=> Glycerone phosphate (R01015, EC 5.3.1.1). Catalysed by triosephosphate isomerase (TIM): D3A95_04320.
6) D-Glyceraldehyde 3-phosphate <=> 3-Phospho-D-glyceroyl phosphate. D-Glyceraldehyde 3-phosphate + Orthophosphate + NAD+ <=> 3-Phospho-D-glyceroyl phosphate + NADH + H+ (R01061, EC 1.2.1.12). Catalysed by glyceraldehyde 3-phosphate dehydrogenase (phosphorylating): gap (D3A95_09345).
7) 3-Phospho-D-glyceroyl phosphate <=> 3-Phospho-D-glycerate. ATP + 3-Phospho-D-glycerate <=> ADP + 3-Phospho-D-glyceroyl phosphate (R01512, EC 2.7.2.3). Catalysed by phosphoglycerate kinase: D3A95_07740.
8) 3-Phospho-D-glycerate <=> 2-Phospho-D-glycerate. Reaction R01518.
9) 2-Phospho-D-glycerate <=> Phosphoenolpyruvate. 2-Phospho-D-glycerate <=> Phosphoenolpyruvate + H2O (R00658, EC 4.2.1.11). Catalysed by enolase 1/2/3: eno (D3A95_01895).
10) Phosphoenolpyruvate => Pyruvate. ATP + Pyruvate <=> ADP + Phosphoenolpyruvate (R00200, EC 2.7.1.40). Catalysed by pyruvate kinase: D3A95_04715, pyk (D3A95_07780), pyk (D3A95_13395).

Pentose phosphate pathway, oxidative phase, glucose-6P => ribulose-5P (module M00006, complete in this genome):
1) beta-D-Glucose 6-phosphate => D-Glucono-1,5-lactone 6-phosphate. beta-D-Glucose 6-phosphate + NADP+ <=> D-Glucono-1,5-lactone 6-phosphate + NADPH + H+ (R02736, EC 1.1.1.363, 1.1.1.49). Catalysed by glucose-6-phosphate 1-dehydrogenase: D3A95_04840. Alternatively: beta-D-Glucose 6-phosphate + NAD+ <=> D-Glucono-1,5-lactone 6-phosphate + NADH + H+ (R10907, EC 1.1.1.363). Catalysed by glucose-6-phosphate 1-dehydrogenase: D3A95_04840.
2) D-Glucono-1,5-lactone 6-phosphate => 6-Phospho-D-gluconate. D-Glucono-1,5-lactone 6-phosphate + H2O <=> 6-Phospho-D-gluconate (R02035, EC 3.1.1.31). Catalysed by 6-phosphogluconolactonase: pgl (D3A95_00900).
3) 6-Phospho-D-gluconate => D-Ribulose 5-phosphate. 6-Phospho-D-gluconate + NADP+ <=> D-Ribulose 5-phosphate + CO2 + NADPH + H+ (R01528, EC 1.1.1.44). Catalysed by 6-phosphogluconate dehydrogenase: gndA (D3A95_05080). Alternatively: 6-Phospho-D-gluconate + NAD+ <=> D-Ribulose 5-phosphate + CO2 + NADH + H+ (R10221, EC 1.1.1.343). Catalysed by 6-phosphogluconate dehydrogenase: gndA.

Glycine cleavage system (module M00621, complete in this genome):
1) Glycine + Lipoylprotein <=> [Protein]-S8-aminomethyldihydrolipoyllysine + CO2 (R03425, EC 1.4.4.2). Catalysed by glycine cleavage system P protein (glycine dehydrogenase): gcvP (D3A95_10755).
2) [Protein]-S8-aminomethyldihydrolipoyllysine + Tetrahydrofolate <=> Dihydrolipoylprotein + 5,10-Methylenetetrahydrofolate + Ammonia (R04125, EC 2.1.2.10). Catalysed by glycine cleavage system T protein (aminomethyltransferase): gcvT (D3A95_11675).
3) Dihydrolipoylprotein => Lipoylprotein. Dihydrolipoylprotein + NAD+ <=> Lipoylprotein + NADH + H+ (R03815, EC 1.8.1.4). Catalysed by dihydrolipoyl dehydrogenase: lpdA (D3A95_04015).
4) From the substrate of step 2: Glycine + Tetrahydrofolate => Ammonia + 5,10-Methylenetetrahydrofolate. Glycine + Tetrahydrofolate + NAD+ <=> 5,10-Methylenetetrahydrofolate + Ammonia + CO2 + NADH + H+ (R01221, EC 1.4.1.27). Catalysed by glycine cleavage system P protein (glycine dehydrogenase): gcvP; dihydrolipoyl dehydrogenase: lpdA; glycine cleavage system T protein (aminomethyltransferase): gcvT; glycine cleavage system H protein: gcvH (D3A95_03160).

Pentose phosphate pathway, non-oxidative phase, fructose-6P => ribose-5P (module M00007, complete in this genome):
1) D-Fructose 6-phosphate + D-Glyceraldehyde 3-phosphate <=> D-Erythrose 4-phosphate + D-Xylulose 5-phosphate (R01067, EC 2.2.1.1). Catalysed by transketolase: tkt (D3A95_06135).
2) D-Erythrose 4-phosphate + D-Fructose 6-phosphate <=> Sedoheptulose 7-phosphate + D-Glyceraldehyde 3-phosphate. Reaction R08575.
3) Sedoheptulose 7-phosphate + D-Glyceraldehyde 3-phosphate <=> D-Ribose 5-phosphate + D-Xylulose 5-phosphate (R01641, EC 2.2.1.1). Catalysed by transketolase: tkt.
4) D-Xylulose 5-phosphate <=> D-Ribulose 5-phosphate. Reaction R01529.
5) D-Ribulose 5-phosphate <=> D-Ribose 5-phosphate. D-Ribose 5-phosphate <=> D-Ribulose 5-phosphate (R01056, EC 5.3.1.6). Catalysed by ribose 5-phosphate isomerase A: rpiA (D3A95_01500).

Cysteine biosynthesis, serine => cysteine (module M00021, complete in this genome):
1) L-Serine => O-Acetyl-L-serine. L-Serine + Acetyl-CoA <=> O-Acetyl-L-serine + CoA (R00586, EC 2.3.1.30). Catalysed by serine O-acetyltransferase: cysE (D3A95_03935).
2) O-Acetyl-L-serine + Hydrogen sulfide => L-Cysteine. O-Acetyl-L-serine + Hydrogen sulfide <=> L-Cysteine + Acetate (R00897, EC 2.5.1.47). Catalysed by cysteine synthase: D3A95_08000, cysK (D3A95_08640).

Citrate cycle, first carbon oxidation, oxaloacetate => 2-oxoglutarate (module M00010, complete in this genome):
1) Oxaloacetate + Acetyl-CoA <=> Citrate. Citrate + CoA <=> Acetyl-CoA + H2O + Oxaloacetate (R00351, EC 2.3.3.5). Catalysed by 2-methylcitrate synthase: D3A95_12570.
2) Citrate => Isocitrate. Citrate <=> cis-Aconitate + H2O (R01325, EC 4.2.1.3). Catalysed by aconitate hydratase 2 / 2-methylisocitrate dehydratase: acnB (D3A95_01720). Then: Isocitrate <=> cis-Aconitate + H2O (R01900, EC 4.2.1.3). Catalysed by aconitate hydratase 2 / 2-methylisocitrate dehydratase: acnB. Alternatively: Citrate <=> Isocitrate (R01324, EC 4.2.1.3). Catalysed by aconitate hydratase 2 / 2-methylisocitrate dehydratase: acnB.
3) Isocitrate => 2-Oxoglutarate. Reaction R01899 then R00268 or R00267 or R00709.

Reductive pentose phosphate cycle (Calvin cycle) (module M00165, partly present):
1) CO2 + D-Ribulose 1,5-bisphosphate => 3-Phospho-D-glycerate. Reaction R00024.
2) 3-Phospho-D-glycerate <=> 3-Phospho-D-glyceroyl phosphate. Reaction R01512 (D3A95_07740), as in step 7 of module M00001.
3) 3-Phospho-D-glyceroyl phosphate <=> D-Glyceraldehyde 3-phosphate. Reaction R01061 (gap), as in step 6 of module M00001.
4) D-Glyceraldehyde 3-phosphate <=> Glycerone phosphate. Reaction R01015 (D3A95_04320), as in step 5 of module M00001.
5) D-Glyceraldehyde 3-phosphate + Glycerone phosphate <=> D-Fructose 1,6-bisphosphate. Reaction R01068 (fba), as in step 4 of module M00001.
6) D-Fructose 1,6-bisphosphate => D-Fructose 6-phosphate. D-Fructose 1,6-bisphosphate + H2O <=> D-Fructose 6-phosphate + Orthophosphate (R00762, EC 3.1.3.11). Catalysed by fructose-1,6-bisphosphatase I: fbp (D3A95_04845); fructose-1,6-bisphosphatase II / sedoheptulose-1,7-bisphosphatase: glpX (D3A95_01485).
7) D-Fructose 6-phosphate + D-Glyceraldehyde 3-phosphate <=> D-Erythrose 4-phosphate + D-Xylulose 5-phosphate. Reaction R01067 (tkt), as in step 1 of module M00007.
8) D-Erythrose 4-phosphate + Glycerone phosphate => Sedoheptulose 1,7-bisphosphate. Sedoheptulose 1,7-bisphosphate <=> Glycerone phosphate + D-Erythrose 4-phosphate (R01829, EC 4.1.2.13). Catalysed by fructose-bisphosphate aldolase, class II: fba.
9) From the product of step 7: D-Erythrose 4-phosphate + D-Fructose 6-phosphate <=> Sedoheptulose 7-phosphate + D-Glyceraldehyde 3-phosphate. Reaction R08575.
10) From the product of step 8: Sedoheptulose 1,7-bisphosphate => Sedoheptulose 7-phosphate. Sedoheptulose 1,7-bisphosphate + H2O <=> Sedoheptulose 7-phosphate + Orthophosphate (R01845, EC 3.1.3.11, 3.1.3.37). Catalysed by fructose-1,6-bisphosphatase II / sedoheptulose-1,7-bisphosphatase: glpX.
11) Sedoheptulose 7-phosphate + D-Glyceraldehyde 3-phosphate <=> D-Ribose 5-phosphate + D-Xylulose 5-phosphate. Reaction R01641 (tkt), as in step 3 of module M00007.
12) D-Ribose 5-phosphate <=> D-Ribulose 5-phosphate. Reaction R01056 (rpiA), as in step 5 of module M00007.
13) From the product of step 11: D-Xylulose 5-phosphate <=> D-Ribulose 5-phosphate. Reaction R01529.
14) D-Ribulose 5-phosphate => D-Ribulose 1,5-bisphosphate. Reaction R01523.

Further reactions:
  Acetyl-CoA => Malonyl-CoA. ATP + Acetyl-CoA + HCO3- <=> ADP + Orthophosphate + Malonyl-CoA (R00742, EC 6.4.1.2). Catalysed by acetyl-CoA carboxylase, biotin carboxylase subunit: accC (D3A95_10545); acetyl-CoA carboxylase biotin carboxyl carrier protein: accB (D3A95_12230).
  Fumarate <=> (S)-Malate. (S)-Malate <=> Fumarate + H2O (R01082, EC 4.2.1.2). Catalysed by fumarate hydratase, class II: fumC (D3A95_11020).
  Phosphoenolpyruvate => Oxaloacetate. Orthophosphate + Oxaloacetate <=> H2O + Phosphoenolpyruvate + CO2 (R00345, EC 4.1.1.31). Catalysed by phosphoenolpyruvate carboxylase: ppc (D3A95_05970).
  Acetate => Acetyl-CoA. ATP + Acetate + CoA <=> AMP + Diphosphate + Acetyl-CoA (R00235, EC 6.2.1.1). Catalysed by acetyl-CoA synthetase: acs (D3A95_04110).
  10-Formyltetrahydrofolate => 5,10-Methenyltetrahydrofolate. 5,10-Methenyltetrahydrofolate + H2O <=> 10-Formyltetrahydrofolate + H+ (R01655, EC 3.5.4.9). Catalysed by methylenetetrahydrofolate dehydrogenase (NADP+) / methenyltetrahydrofolate cyclohydrolase: folD (D3A95_09445).
  5,10-Methenyltetrahydrofolate => 5,10-Methylenetetrahydrofolate. 5,10-Methylenetetrahydrofolate + NADP+ <=> 5,10-Methenyltetrahydrofolate + NADPH (R01220, EC 1.5.1.5). Catalysed by methylenetetrahydrofolate dehydrogenase (NADP+) / methenyltetrahydrofolate cyclohydrolase: folD.
  3-Phospho-D-glycerate => 3-Phosphonooxypyruvate. 3-Phospho-D-glycerate + NAD+ <=> 3-Phosphonooxypyruvate + NADH + H+ (R01513, EC 1.1.1.95). Catalysed by D-3-phosphoglycerate dehydrogenase / 2-oxoglutarate reductase: D3A95_05715.
  (Z)-But-2-ene-1,2,3-tricarboxylate <=> (2S,3R)-3-Hydroxybutane-1,2,3-tricarboxylate. (2S,3R)-3-Hydroxybutane-1,2,3-tricarboxylate <=> (Z)-But-2-ene-1,2,3-tricarboxylate + H2O (R04425, EC 4.2.1.99). Catalysed by aconitate hydratase 2 / 2-methylisocitrate dehydratase: acnB.
  Pyruvate => Acetyl-CoA. Pyruvate + CoA + NAD+ <=> Acetyl-CoA + CO2 + NADH + H+ (R00209, EC 1.2.1.104). Catalysed by pyruvate dehydrogenase E1 component subunit alpha: pdhA (D3A95_01595); dihydrolipoyl dehydrogenase: lpdA; pyruvate dehydrogenase E2 component (dihydrolipoyllysine-residue acetyltransferase): D3A95_12210.
  2-Oxoglutarate => Succinyl-CoA. 2-Oxoglutarate + CoA + NAD+ <=> Succinyl-CoA + CO2 + NADH + H+ (R08549, EC 1.2.1.105). Catalysed by dihydrolipoyl dehydrogenase: lpdA.
  alpha-D-Glucose 6-phosphate <=> beta-D-Fructose 6-phosphate (R02740, EC 5.3.1.9). Catalysed by glucose-6-phosphate isomerase: D3A95_11510.

Modules complete in this genome:
  Cysteine biosynthesis, serine => cysteine (M00021)
  Citrate cycle, first carbon oxidation, oxaloacetate => 2-oxoglutarate (M00010)
  Glycolysis, core module involving three-carbon compounds (M00002)
  Pentose phosphate pathway, oxidative phase, glucose-6P => ribulose-5P (M00006)
  Glycolysis (Embden-Meyerhof pathway), glucose => pyruvate (M00001)
  Pentose phosphate pathway, non-oxidative phase, fructose-6P => ribose-5P (M00007)
  Glycine cleavage system (M00621)
